Fischerella-sp-NIES-3754 (paromita98/RECONSTRUCTION-OF-GENOME-SCALE-METABOLIC-MODEL): L-arginine biosynthesis II (acetyl cycle)
Organism: an organism or community that the file does not name
10 reactions and 9 genes.

1. hydrogen-carbonate:L-glutamine amido-ligase (ADP-forming, carbamate-phosphorylating), EC 6.3.5.5, 2.7.2.9
   H2O + 2 ATP + L-Glutamine + H2CO3 => Phosphate + 2 H+ + 2 ADP + L-Glutamate + Carbamoylphosphate  (cytosol)
   Genes: NZ_AP017305_1_2350194_2349073 and NZ_AP017305_1_4456975_4453694
   KEGG R00575; MetaNetX MNXR96485

2. Acetyl-CoA:L-glutamate N-acetyltransferase, EC 2.3.1.1
   L-Glutamate + Acetyl-CoA => H+ + CoA + N-Acetyl-L-glutamate  (cytosol)
   Genes: NZ_AP017305_1_2853914_2855134
   KEGG R00259; MetaNetX MNXR95259

3. ATP:N-acetyl-L-glutamate 5-phosphotransferase, EC 2.7.2.8
   ATP + N-Acetyl-L-glutamate <=> ADP + n-acetylglutamyl-phosphate  (cytosol)
   Genes: NZ_AP017305_1_3947489_3948373
   KEGG R02649; MetaNetX MNXR95256

4. N-acetyl-L-glutamate-5-semialdehyde:NADP+ 5-oxidoreductase (phosphrylating), EC 1.2.1.38
   Phosphate + NADP + 2-Acetamido-5-oxopentanoate <=> H+ + NADPH + n-acetylglutamyl-phosphate  (cytosol)
   Genes: NZ_AP017305_1_2263288_2262257
   KEGG R03443; MetaNetX MNXR95530

5. N2-Acetyl-L-ornithine:L-glutamate N-acetyltransferase, EC 2.3.1.35
   L-Glutamate + N-Acetylornithine => N-Acetyl-L-glutamate + Ornithine  (cytosol)
   Genes: NZ_AP017305_1_2853914_2855134
   KEGG R02282; MetaNetX MNXR102221

6. Carbamoyl-phosphate:L-ornithine carbamoyltransferase, EC 2.1.3.3
   Carbamoylphosphate + Ornithine => Phosphate + H+ + Citrulline  (cytosol)
   Genes: NZ_AP017305_1_3352967_3353866
   KEGG R01398; MetaNetX MNXR102137

7. L-Citrulline:L-aspartate ligase (AMP-forming), EC 6.3.4.5
   ATP + L-Aspartate + Citrulline => PPi + 2 H+ + AMP + L-Argininosuccinate  (cytosol)
   Genes: NZ_AP017305_1_3363133_3364329
   MetaNetX MNXR95949

8. 2-(Nomega-L-arginino)succinate arginine-lyase (fumarate-forming), EC 4.3.2.1
   L-Argininosuccinate <=> Fumarate + L-Arginine  (cytosol)
   Genes: NZ_AP017305_1_173766_172399
   MetaNetX MNXR95948

9. N2-Acetyl-L-ornithine:2-oxoglutarate aminotransferase, EC 2.6.1.11, 2.6.1.69
   2-Oxoglutarate + N-Acetylornithine <=> L-Glutamate + 2-Acetamido-5-oxopentanoate  (cytosol)
   Genes: NZ_AP017305_1_2842657_2843817
   KEGG R02283; MetaNetX MNXR95388

10. rxn07456, EC 6.3.5.5, 2.7.2.9
   NH3 + 2 ATP + H2CO3 => Phosphate + 2 H+ + 2 ADP + Carbamoylphosphate  (cytosol)
   Genes: NZ_AP017305_1_2350194_2349073 and NZ_AP017305_1_4456975_4453694
   KEGG R07641; MetaNetX MNXR96486

Genes: NZ_AP017305_1_2853914_2855134, NZ_AP017305_1_2350194_2349073, NZ_AP017305_1_4456975_4453694, NZ_AP017305_1_173766_172399, NZ_AP017305_1_3352967_3353866, NZ_AP017305_1_3363133_3364329, NZ_AP017305_1_2842657_2843817, NZ_AP017305_1_3947489_3948373, NZ_AP017305_1_2263288_2262257